Transport, periplasmatic in Escherichia coli P0305260 11 (part 6 of 6)
Subsystem of AGORA2 Escherichia coli P0305260 11, a genome-scale metabolic model of Escherichia coli P0305260 11, version 2.01. It holds 1142 reactions.

reaction | equation | compartment | EC | gene rule | PMID
SCH_488128tex: SCH 488128 diffusion extracellular to periplasm | SCH 488128 [extracellular space] <-> SCH 488128 [periplasm] | several | - | - | -
SCH_488128t2pp: Glucuronate transport in via proton symport SCH 488128, periplasmatic | H+ [periplasm] + SCH 488128 [periplasm] -> H+ [cytosol] + SCH 488128 [cytosol] | several | - | - | -
SCH_57871_GLCtex: SCH 57871 Glucuronide diffusion extracellular to periplasm | SCH 57871 Glucuronide [extracellular space] <-> SCH 57871 Glucuronide [periplasm] | several | - | - | -
SCH_57871_GLCt2pp: Glucuronate transport in via proton symport SCH 57871 Glucuronide, periplasmatic | H+ [periplasm] + SCH 57871 Glucuronide [periplasm] -> H+ [cytosol] + SCH 57871 Glucuronide [cytosol] | several | - | - | -
SCH_57871tepp: beta-glucuronidase reaction product export SCH 57871, periplasmatic | SCH 57871 [cytosol] -> SCH 57871 [periplasm] | several | - | - | -
SCH_57871tex: SCH 57871 diffusion extracellular to periplasm | SCH 57871 [extracellular space] <-> SCH 57871 [periplasm] | several | - | - | -
SELNItex: selenite diffusion extracellular to periplasm | selenite [extracellular space] <-> selenite [periplasm] | several | - | - | -
SELtex: selenate diffusion extracellular to periplasm | selenate [extracellular space] <-> selenate [periplasm] | several | - | - | -
SER_Dtex: D-serine diffusion extracellular to periplasm | D-serine [extracellular space] <-> D-serine [periplasm] | several | - | - | -
DSERt2rpp: d_Serine transport via proton symport, periplasmatic | H+ [periplasm] + D-serine [periplasm] <-> H+ [cytosol] + D-serine [cytosol] | several | - | - | -
SER_Ltex: L-serine diffusion extracellular to periplasm | L-serine [extracellular space] <-> L-serine [periplasm] | several | - | - | -
r2471pp: Major Facilitator (Mfs) Tcdb:2.A.18.8.1, periplasmatic | H+ [periplasm] + L-serine [periplasm] -> H+ [cytosol] + L-serine [cytosol] | several | - | - | -
r2526pp: Major Facilitator (Mfs) Tcdb:2.A.1.44.1, periplasmatic | L-serine [periplasm] <-> L-serine [cytosol] | several | - | - | -
SFND_1689_GLCtex: Nw 1689 Acyl Glucuronide diffusion extracellular to periplasm | Nw 1689 Acyl Glucuronide [extracellular space] <-> Nw 1689 Acyl Glucuronide [periplasm] | several | - | - | -
SFND_1689_GLCt2pp: Glucuronate transport in via proton symport Nw 1689 Acyl Glucuronide, periplasmatic | H+ [periplasm] + Nw 1689 Acyl Glucuronide [periplasm] -> H+ [cytosol] + Nw 1689 Acyl Glucuronide [cytosol] | several | - | - | -
SFND_1689tepp: beta-glucuronidase reaction product export Nw 1689 (N-Dealkylated Safinamide), periplasmatic | Nw 1689 (N-Dealkylated Safinamide) [cytosol] -> Nw 1689 (N-Dealkylated Safinamide) [periplasm] | several | - | - | -
SFND_1689tex: Nw 1689 (N-Dealkylated Safinamide) diffusion extracellular to periplasm | Nw 1689 (N-Dealkylated Safinamide) [extracellular space] <-> Nw 1689 (N-Dealkylated Safinamide) [periplasm] | several | - | - | -
SFTZ_GLCtex: Sulfathiazole Glucuronide diffusion extracellular to periplasm | Sulfathiazole Glucuronide [extracellular space] <-> Sulfathiazole Glucuronide [periplasm] | several | - | - | -
SFTZ_GLCt2pp: Glucuronate transport in via proton symport Sulfathiazole Glucuronide, periplasmatic | H+ [periplasm] + Sulfathiazole Glucuronide [periplasm] -> H+ [cytosol] + Sulfathiazole Glucuronide [cytosol] | several | - | - | -
SFTZtepp: beta-glucuronidase reaction product export Sulfathiazole, periplasmatic | Sulfathiazole [cytosol] -> Sulfathiazole [periplasm] | several | - | - | -
SFTZtex: Sulfathiazole diffusion extracellular to periplasm | Sulfathiazole [extracellular space] <-> Sulfathiazole [periplasm] | several | - | - | -
SHEMEtex: Siroheme diffusion extracellular to periplasm | Siroheme [extracellular space] <-> Siroheme [periplasm] | several | - | - | -
SHEMEabcpp: Siroheme transport via ABC system, periplasmatic | ATP [cytosol] + H2O [cytosol] + Siroheme [periplasm] -> ADP [cytosol] + H+ [cytosol] + phosphate [cytosol] + Siroheme [cytosol] | several | - | - | -
SIMVGLUCtex: simvastatin-acyl-glucuronide diffusion extracellular to periplasm | simvastatin-acyl-glucuronide [extracellular space] <-> simvastatin-acyl-glucuronide [periplasm] | several | - | - | -
SIMVGLUCt2pp: Glucuronate transport in via proton symport simvastatin-acyl-glucuronide, periplasmatic | H+ [periplasm] + simvastatin-acyl-glucuronide [periplasm] -> H+ [cytosol] + simvastatin-acyl-glucuronide [cytosol] | several | - | - | -
SMAP_GLCtex: 2-Sulfamoylacetylphenol Glucuronide diffusion extracellular to periplasm | 2-Sulfamoylacetylphenol Glucuronide [extracellular space] <-> 2-Sulfamoylacetylphenol Glucuronide [periplasm] | several | - | - | -
SMAP_GLCt2pp: Glucuronate transport in via proton symport 2-Sulfamoylacetylphenol Glucuronide, periplasmatic | H+ [periplasm] + 2-Sulfamoylacetylphenol Glucuronide [periplasm] -> H+ [cytosol] + 2-Sulfamoylacetylphenol Glucuronide [cytosol] | several | - | - | -
SMAPtepp: beta-glucuronidase reaction product export 2-Sulfamoylacetylphenol, periplasmatic | 2-Sulfamoylacetylphenol [cytosol] -> 2-Sulfamoylacetylphenol [periplasm] | several | - | - | -
SMAPtex: 2-Sulfamoylacetylphenol diffusion extracellular to periplasm | 2-Sulfamoylacetylphenol [extracellular space] <-> 2-Sulfamoylacetylphenol [periplasm] | several | - | - | -
SMVACIDtepp: beta-glucuronidase reaction product export simvastatin dihydroxy acid form, periplasmatic | simvastatin dihydroxy acid form [cytosol] -> simvastatin dihydroxy acid form [periplasm] | several | - | - | -
SMVACIDtex: simvastatin dihydroxy acid form diffusion extracellular to periplasm | simvastatin dihydroxy acid form [extracellular space] <-> simvastatin dihydroxy acid form [periplasm] | several | - | - | -
SN38Gtex: SN38 glucuronide diffusion extracellular to periplasm | SN38 glucuronide [extracellular space] <-> SN38 glucuronide [periplasm] | several | - | - | -
SN38Gt2pp: Glucuronate transport in via proton symport SN38 glucuronide, periplasmatic | H+ [periplasm] + SN38 glucuronide [periplasm] -> H+ [cytosol] + SN38 glucuronide [cytosol] | several | - | - | -
SN38tepp: beta-glucuronidase reaction product export SN-38 (active metabolite of irinotecan), periplasmatic | SN-38 [cytosol] -> SN-38 [periplasm] | several | - | - | -
SN38tex: SN-38 diffusion extracellular to periplasm | SN-38 [extracellular space] <-> SN-38 [periplasm] | several | - | - | -
SO4tex: sulfate diffusion extracellular to periplasm | sulfate [extracellular space] <-> sulfate [periplasm] | several | - | - | -
SO4t2pp: sulfate transport in via proton symport, periplasmatic | H+ [periplasm] + sulfate [periplasm] <-> H+ [cytosol] + sulfate [cytosol] | several | - | - | -
SULabcpp: sulfate transport via ABC system, periplasmatic | ATP [cytosol] + H2O [cytosol] + sulfate [periplasm] -> ADP [cytosol] + H+ [cytosol] + phosphate [cytosol] + sulfate [cytosol] | several | 3.6.3.25 | - | -
SPMDtex: Spermidine diffusion extracellular to periplasm | Spermidine [extracellular space] <-> Spermidine [periplasm] | several | - | - | -
SPMDabcpp: spermidine transport via ABC system, periplasmatic | ATP [cytosol] + H2O [cytosol] + Spermidine [periplasm] -> ADP [cytosol] + H+ [cytosol] + phosphate [cytosol] + Spermidine [cytosol] | several | 3.6.3.31 | - | -
SPZ_GLCtex: Sulfinpyrazone Glucuronide diffusion extracellular to periplasm | Sulfinpyrazone Glucuronide [extracellular space] <-> Sulfinpyrazone Glucuronide [periplasm] | several | - | - | -
SPZ_GLCt2pp: Glucuronate transport in via proton symport Sulfinpyrazone Glucuronide, periplasmatic | H+ [periplasm] + Sulfinpyrazone Glucuronide [periplasm] -> H+ [cytosol] + Sulfinpyrazone Glucuronide [cytosol] | several | - | - | -
SPZ_SFN_GLCtex: Sulfinpyrazone Sulfone Glucuronide diffusion extracellular to periplasm | Sulfinpyrazone Sulfone Glucuronide [extracellular space] <-> Sulfinpyrazone Sulfone Glucuronide [periplasm] | several | - | - | -
SPZ_SFN_GLCt2pp: Glucuronate transport in via proton symport Sulfinpyrazone Sulfone Glucuronide, periplasmatic | H+ [periplasm] + Sulfinpyrazone Sulfone Glucuronide [periplasm] -> H+ [cytosol] + Sulfinpyrazone Sulfone Glucuronide [cytosol] | several | - | - | -
SPZ_SFNtepp: beta-glucuronidase reaction product export Sulfinpyrazone Sulfone, periplasmatic | Sulfinpyrazone Sulfone [cytosol] -> Sulfinpyrazone Sulfone [periplasm] | several | - | - | -
SPZ_SFNtex: Sulfinpyrazone Sulfone diffusion extracellular to periplasm | Sulfinpyrazone Sulfone [extracellular space] <-> Sulfinpyrazone Sulfone [periplasm] | several | - | - | -
SPZtepp: beta-glucuronidase reaction product export Sulfinpyrazone, periplasmatic | Sulfinpyrazone [cytosol] -> Sulfinpyrazone [periplasm] | several | - | - | -
SPZtex: Sulfinpyrazone diffusion extracellular to periplasm | Sulfinpyrazone [extracellular space] <-> Sulfinpyrazone [periplasm] | several | - | - | -
STG_M3tex: Sitagliptin M3 (Ether Glucuronide Conjugate Of A Hydroxylated Derivative) diffusion extracellular to periplasm | Sitagliptin M3 (Ether Glucuronide Conjugate Of A Hydroxylated Derivative) [extracellular space] <-> Sitagliptin M3 (Ether Glucuronide Conjugate Of A Hydroxylated Derivative) [periplasm] | several | - | - | -
STG_M3t2pp: Glucuronate transport in via proton symport Sitagliptin M3 (Ether Glucuronide Conjugate Of A Hydroxylated Derivative), periplasm... <Preview truncated at 128 characters> | H+ [periplasm] + Sitagliptin M3 (Ether Glucuronide Conjugate Of A Hydroxylated Derivative) [periplasm] -> H+ [cytosol] + Sitagliptin M3 (Ether Glucuronide Conjugate Of A Hydroxylated Derivative) [cytosol] | several | - | - | -
STG_M4tex: Sitagliptin M4 (N-Carbomyl Glucuronide Conjugate) diffusion extracellular to periplasm | Sitagliptin M4 (N-Carbomyl Glucuronide Conjugate) [extracellular space] <-> Sitagliptin M4 (N-Carbomyl Glucuronide Conjugate) [periplasm] | several | - | - | -
STG_M4t2pp: Glucuronate transport in via proton symport Sitagliptin M4 (N-Carbomyl Glucuronide Conjugate), periplasmatic | H+ [periplasm] + Sitagliptin M4 (N-Carbomyl Glucuronide Conjugate) [periplasm] -> H+ [cytosol] + Sitagliptin M4 (N-Carbomyl Glucuronide Conjugate) [cytosol] | several | - | - | -
STGtepp: beta-glucuronidase reaction product export Sitagliptin, periplasmatic | Sitagliptin [cytosol] -> Sitagliptin [periplasm] | several | - | - | -
STGtex: Sitagliptin diffusion extracellular to periplasm | Sitagliptin [extracellular space] <-> Sitagliptin [periplasm] | several | - | - | -
STYStex: Stachyose diffusion extracellular to periplasm | Stachyose [extracellular space] <-> Stachyose [periplasm] | several | - | - | -
STYSabcpp: stachyose transport via ABC system (import), periplasmatic | ATP [cytosol] + H2O [cytosol] + Stachyose [periplasm] -> ADP [cytosol] + H+ [cytosol] + phosphate [cytosol] + Stachyose [cytosol] | several | - | - | -
SUCRtex: Sucrose diffusion extracellular to periplasm | Sucrose [extracellular space] <-> Sucrose [periplasm] | several | - | - | -
SUCptspp: sucrose transport via PEP:Pyr PTS, periplasmatic | Phosphoenolpyruvate [cytosol] + Sucrose [periplasm] -> Pyruvate [cytosol] + Sucrose 6-phosphate [cytosol] | several | - | - | -
SULFACtex: sulfoacetate diffusion extracellular to periplasm | sulfoacetate [extracellular space] <-> sulfoacetate [periplasm] | several | - | - | -
SULFACabcpp: sulfoacetate transport via ABC system, periplasmatic | ATP [cytosol] + H2O [cytosol] + sulfoacetate [periplasm] -> ADP [cytosol] + H+ [cytosol] + phosphate [cytosol] + sulfoacetate [cytosol] | several | - | - | -
S_4OH_WARF_GLCtex: S-4-Hydroxywarfarin Glucuronate diffusion extracellular to periplasm | S-4-Hydroxywarfarin Glucuronate [extracellular space] <-> S-4-Hydroxywarfarin Glucuronate [periplasm] | several | - | - | -
S_4OH_WARF_GLCt2pp: Glucuronate transport in via proton symport S-4-Hydroxywarfarin Glucuronate, periplasmatic | S-4-Hydroxywarfarin Glucuronate [periplasm] + H+ [periplasm] -> S-4-Hydroxywarfarin Glucuronate [cytosol] + H+ [cytosol] | several | - | - | -
S_4OH_WARFtepp: beta-glucuronidase reaction product export S-4-Hydroxywarfarin, periplasmatic | S-4-Hydroxywarfarin [cytosol] -> S-4-Hydroxywarfarin [periplasm] | several | - | - | -
S_4OH_WARFtex: S-4-Hydroxywarfarin diffusion extracellular to periplasm | S-4-Hydroxywarfarin [extracellular space] <-> S-4-Hydroxywarfarin [periplasm] | several | - | - | -
S_6OH_WARF_GLCtex: S-6-Hydroxywarfarin Glucuronate diffusion extracellular to periplasm | S-6-Hydroxywarfarin Glucuronate [extracellular space] <-> S-6-Hydroxywarfarin Glucuronate [periplasm] | several | - | - | -
S_6OH_WARF_GLCt2pp: Glucuronate transport in via proton symport S-6-Hydroxywarfarin Glucuronate, periplasmatic | S-6-Hydroxywarfarin Glucuronate [periplasm] + H+ [periplasm] -> S-6-Hydroxywarfarin Glucuronate [cytosol] + H+ [cytosol] | several | - | - | -
S_6OH_WARFtepp: beta-glucuronidase reaction product export S-6-Hydroxywarfarin, periplasmatic | S-6-Hydroxywarfarin [cytosol] -> S-6-Hydroxywarfarin [periplasm] | several | - | - | -
S_6OH_WARFtex: S-6-Hydroxywarfarin diffusion extracellular to periplasm | S-6-Hydroxywarfarin [extracellular space] <-> S-6-Hydroxywarfarin [periplasm] | several | - | - | -
TAGURtex: D-Tagaturonate diffusion extracellular to periplasm | D-Tagaturonate [extracellular space] <-> D-Tagaturonate [periplasm] | several | - | - | -
TAGURabcpp: D-Tagaturonate transport via ABC system, periplasmatic | ATP [cytosol] + H2O [cytosol] + D-Tagaturonate [periplasm] -> ADP [cytosol] + H+ [cytosol] + phosphate [cytosol] + D-Tagaturonate [cytosol] | several | - | - | -
TATtex: N-(2-Methyl-3-Chlorophenyl)-Anthranilic Acid diffusion extracellular to periplasm | N-(2-Methyl-3-Chlorophenyl)-Anthranilic Acid [extracellular space] <-> N-(2-Methyl-3-Chlorophenyl)-Anthranilic Acid [periplasm] | several | - | - | -
TATt2pp: Glucuronate transport in via proton symport N-(2-Methyl-3-Chlorophenyl)-Anthranilic Acid, periplasmatic | H+ [periplasm] + N-(2-Methyl-3-Chlorophenyl)-Anthranilic Acid [periplasm] -> H+ [cytosol] + N-(2-Methyl-3-Chlorophenyl)-Anthranilic Acid [cytosol] | several | - | - | -
TAURtex: Taurine diffusion extracellular to periplasm | Taurine [extracellular space] <-> Taurine [periplasm] | several | - | - | -
TAURabcpp: taurine transport via ABC system, periplasmatic | ATP [cytosol] + H2O [cytosol] + Taurine [periplasm] -> ADP [cytosol] + H+ [cytosol] + phosphate [cytosol] + Taurine [cytosol] | several | 3.6.3.36 | - | -
TGZ_GLCtex: Troglitazone Glucuronide diffusion extracellular to periplasm | Troglitazone Glucuronide [extracellular space] <-> Troglitazone Glucuronide [periplasm] | several | - | - | -
TGZ_GLCt2pp: Glucuronate transport in via proton symport Troglitazone Glucuronide, periplasmatic | H+ [periplasm] + Troglitazone Glucuronide [periplasm] -> H+ [cytosol] + Troglitazone Glucuronide [cytosol] | several | - | - | -
TGZtepp: beta-glucuronidase reaction product export Troglitazone, periplasmatic | Troglitazone [cytosol] -> Troglitazone [periplasm] | several | - | - | -
TGZtex: Troglitazone diffusion extracellular to periplasm | Troglitazone [extracellular space] <-> Troglitazone [periplasm] | several | - | - | -
THFtepp: Tetrahydrofolate secretion, periplasmatic | 5,6,7,8-Tetrahydrofolate [cytosol] -> 5,6,7,8-Tetrahydrofolate [periplasm] | several | - | - | -
THFtex: 5,6,7,8-Tetrahydrofolate diffusion extracellular to periplasm | 5,6,7,8-Tetrahydrofolate [extracellular space] <-> 5,6,7,8-Tetrahydrofolate [periplasm] | several | - | - | -
THMtex: Thiamin diffusion extracellular to periplasm | Thiamin [extracellular space] <-> Thiamin [periplasm] | several | - | - | -
THMabcpp: thiamine transport via ABC system, periplasmatic | ATP [cytosol] + H2O [cytosol] + Thiamin [periplasm] -> ADP [cytosol] + H+ [cytosol] + phosphate [cytosol] + Thiamin [cytosol] | several | - | - | -
THMtepp: Thiamine export via diffusion, periplasmatic | Thiamin [cytosol] -> Thiamin [periplasm] | several | - | - | -
THR_Ltex: L-threonine diffusion extracellular to periplasm | L-threonine [extracellular space] <-> L-threonine [periplasm] | several | - | - | -
THRt2rpp: L-threonine reversible transport via proton symport, periplasmatic | H+ [periplasm] + L-threonine [periplasm] <-> H+ [cytosol] + L-threonine [cytosol] | several | - | - | -
THSACMPtepp: beta-glucuronidase reaction product export thiomethyl-sulphoxide-conjugate-acetaminophen, periplasmatic | thiomethyl-sulphoxide-conjugate-acetaminophen [cytosol] -> thiomethyl-sulphoxide-conjugate-acetaminophen [periplasm] | several | - | - | -
THSACMPtex: thiomethyl-sulphoxide-conjugate-acetaminophen diffusion extracellular to periplasm | thiomethyl-sulphoxide-conjugate-acetaminophen [extracellular space] <-> thiomethyl-sulphoxide-conjugate-acetaminophen [periplasm] | several | - | - | -
THYMDtex: Thymidine diffusion extracellular to periplasm | Thymidine [extracellular space] <-> Thymidine [periplasm] | several | - | - | -
THMDt2rpp: Thymidine Transport in via Proton Symport Reversible, periplasmatic | H+ [periplasm] + Thymidine [periplasm] <-> H+ [cytosol] + Thymidine [cytosol] | several | - | - | -
THMDt4pp: Thymidine Transport in via Sodium Symport, periplasmatic | Sodium [periplasm] + Thymidine [periplasm] -> Sodium [cytosol] + Thymidine [cytosol] | several | - | - | -
TLF_A_1Atepp: beta-glucuronidase reaction product export Tolfenamic Acid 1A, periplasmatic | Tolfenamic Acid 1A [cytosol] -> Tolfenamic Acid 1A [periplasm] | several | - | - | -
TLF_A_1Atex: Tolfenamic Acid 1A diffusion extracellular to periplasm | Tolfenamic Acid 1A [extracellular space] <-> Tolfenamic Acid 1A [periplasm] | several | - | - | -
TLF_A_1Btepp: beta-glucuronidase reaction product export Tolfenamic Acid 1B, periplasmatic | Tolfenamic Acid 1B [cytosol] -> Tolfenamic Acid 1B [periplasm] | several | - | - | -
TLF_A_1Btex: Tolfenamic Acid 1B diffusion extracellular to periplasm | Tolfenamic Acid 1B [extracellular space] <-> Tolfenamic Acid 1B [periplasm] | several | - | - | -
TLF_A_1Xtepp: beta-glucuronidase reaction product export Tolfenamic Acid 1X, periplasmatic | Tolfenamic Acid 1X [cytosol] -> Tolfenamic Acid 1X [periplasm] | several | - | - | -
TLF_A_1Xtex: Tolfenamic Acid 1X diffusion extracellular to periplasm | Tolfenamic Acid 1X [extracellular space] <-> Tolfenamic Acid 1X [periplasm] | several | - | - | -
TLF_A_2Atepp: beta-glucuronidase reaction product export Tolfenamic Acid 2A, periplasmatic | Tolfenamic Acid 2A [cytosol] -> Tolfenamic Acid 2A [periplasm] | several | - | - | -
TLF_A_2Atex: Tolfenamic Acid 2A diffusion extracellular to periplasm | Tolfenamic Acid 2A [extracellular space] <-> Tolfenamic Acid 2A [periplasm] | several | - | - | -
TLF_A_2tepp: beta-glucuronidase reaction product export Tolfenamic Acid 2, periplasmatic | Tolfenamic Acid 2 [cytosol] -> Tolfenamic Acid 2 [periplasm] | several | - | - | -
TLF_A_2tex: Tolfenamic Acid 2 diffusion extracellular to periplasm | Tolfenamic Acid 2 [extracellular space] <-> Tolfenamic Acid 2 [periplasm] | several | - | - | -
TLF_A_3tepp: beta-glucuronidase reaction product export Tolfenamic Acid 3, periplasmatic | Tolfenamic Acid 3 [cytosol] -> Tolfenamic Acid 3 [periplasm] | several | - | - | -
TLF_A_3tex: Tolfenamic Acid 3 diffusion extracellular to periplasm | Tolfenamic Acid 3 [extracellular space] <-> Tolfenamic Acid 3 [periplasm] | several | - | - | -
TLF_A_4tepp: beta-glucuronidase reaction product export Tolfenamic Acid 4, periplasmatic | Tolfenamic Acid 4 [cytosol] -> Tolfenamic Acid 4 [periplasm] | several | - | - | -
TLF_A_4tex: Tolfenamic Acid 4 diffusion extracellular to periplasm | Tolfenamic Acid 4 [extracellular space] <-> Tolfenamic Acid 4 [periplasm] | several | - | - | -
TLF_A_M1tex: N-(2-Hydroxymethyl-3-Chlorophenyl)-Anthranilic Acid  diffusion extracellular to periplasm | N-(2-Hydroxymethyl-3-Chlorophenyl)-Anthranilic Acid [extracellular space] <-> N-(2-Hydroxymethyl-3-Chlorophenyl)-Anthranilic Acid [periplasm] | several | - | - | -
TLF_A_M1t2pp: Glucuronate transport in via proton symport N-(2-Hydroxymethyl-3-Chlorophenyl)-Anthranilic Acid, periplasmatic | H+ [periplasm] + N-(2-Hydroxymethyl-3-Chlorophenyl)-Anthranilic Acid [periplasm] -> H+ [cytosol] + N-(2-Hydroxymethyl-3-Chlorophenyl)-Anthranilic Acid [cytosol] | several | - | - | -
TLF_A_M2tex: N-(2-Hydroxymethyl-3-Chloro-4-Hydroxyphenyl)-Anthranilic Acid  diffusion extracellular to periplasm | N-(2-Hydroxymethyl-3-Chloro-4-Hydroxyphenyl)-Anthranilic Acid [extracellular space] <-> N-(2-Hydroxymethyl-3-Chloro-4-Hydroxyphenyl)-Anthranilic Acid [periplasm] | several | - | - | -
TLF_A_M2t2pp: Glucuronate transport in via proton symport N-(2-Hydroxymethyl-3-Chloro-4-Hydroxyphenyl)-Anthranilic Acid, periplasmatic | H+ [periplasm] + N-(2-Hydroxymethyl-3-Chloro-4-Hydroxyphenyl)-Anthranilic Acid [periplasm] -> H+ [cytosol] + N-(2-Hydroxymethyl-3-Chloro-4-Hydroxyphenyl)-Anthranilic Acid [cytosol] | several | - | - | -
TLF_A_M3tex: N-(2-Formyl-3-Chlorophenyl) Anthranilic Acid  diffusion extracellular to periplasm | N-(2-Formyl-3-Chlorophenyl) Anthranilic Acid [extracellular space] <-> N-(2-Formyl-3-Chlorophenyl) Anthranilic Acid [periplasm] | several | - | - | -
TLF_A_M3t2pp: Glucuronate transport in via proton symport N-(2-Formyl-3-Chlorophenyl) Anthranilic Acid, periplasmatic | H+ [periplasm] + N-(2-Formyl-3-Chlorophenyl) Anthranilic Acid [periplasm] -> H+ [cytosol] + N-(2-Formyl-3-Chlorophenyl) Anthranilic Acid [cytosol] | several | - | - | -
TLF_A_M4Atex: Tolfenamic Acid M4A diffusion extracellular to periplasm | Tolfenamic Acid M4A [extracellular space] <-> Tolfenamic Acid M4A [periplasm] | several | - | - | -
TLF_A_M4At2pp: Glucuronate transport in via proton symport Tolfenamic Acid M4A, periplasmatic | H+ [periplasm] + Tolfenamic Acid M4A [periplasm] -> H+ [cytosol] + Tolfenamic Acid M4A [cytosol] | several | - | - | -
TLF_A_M4tex: N-(2-Methyl-3- Chloro-4-Hydroxyphenyl)-Anthranilic Acid  diffusion extracellular to periplasm | N-(2-Methyl-3- Chloro-4-Hydroxyphenyl)-Anthranilic Acid [extracellular space] <-> N-(2-Methyl-3- Chloro-4-Hydroxyphenyl)-Anthranilic Acid [periplasm] | several | - | - | -
TLF_A_M4t2pp: Glucuronate transport in via proton symport N-(2-Methyl-3- Chloro-4-Hydroxyphenyl)-Anthranilic Acid, periplasmatic | H+ [periplasm] + N-(2-Methyl-3- Chloro-4-Hydroxyphenyl)-Anthranilic Acid [periplasm] -> H+ [cytosol] + N-(2-Methyl-3- Chloro-4-Hydroxyphenyl)-Anthranilic Acid [cytosol] | several | - | - | -
TLF_A_M5Atex: Tolfenamic Acid M5A diffusion extracellular to periplasm | Tolfenamic Acid M5A [extracellular space] <-> Tolfenamic Acid M5A [periplasm] | several | - | - | -
TLF_A_M5At2pp: Glucuronate transport in via proton symport Tolfenamic Acid M5A, periplasmatic | H+ [periplasm] + Tolfenamic Acid M5A [periplasm] -> H+ [cytosol] + Tolfenamic Acid M5A [cytosol] | several | - | - | -
TLF_A_M5Btex: Tolfenamic Acid M5B diffusion extracellular to periplasm | Tolfenamic Acid M5B [extracellular space] <-> Tolfenamic Acid M5B [periplasm] | several | - | - | -
TLF_A_M5Bt2pp: Glucuronate transport in via proton symport Tolfenamic Acid M5B, periplasmatic | H+ [periplasm] + Tolfenamic Acid M5B [periplasm] -> H+ [cytosol] + Tolfenamic Acid M5B [cytosol] | several | - | - | -
TLF_A_M5tex: N-(2-Methyl-3-Chloro-5-Hydroxyphenyl)-Anthranilic Acid  diffusion extracellular to periplasm | N-(2-Methyl-3-Chloro-5-Hydroxyphenyl)-Anthranilic Acid [extracellular space] <-> N-(2-Methyl-3-Chloro-5-Hydroxyphenyl)-Anthranilic Acid [periplasm] | several | - | - | -
TLF_A_M5t2pp: Glucuronate transport in via proton symport N-(2-Methyl-3-Chloro-5-Hydroxyphenyl)-Anthranilic Acid, periplasmatic | H+ [periplasm] + N-(2-Methyl-3-Chloro-5-Hydroxyphenyl)-Anthranilic Acid [periplasm] -> H+ [cytosol] + N-(2-Methyl-3-Chloro-5-Hydroxyphenyl)-Anthranilic Acid [cytosol] | several | - | - | -
TLF_A_M5tepp: beta-glucuronidase reaction product export N-(2-Methyl-3-Chloro-5-Hydroxyphenyl)-Anthranilic Acid, periplasmatic | N-(2-Methyl-3-Chloro-5-Hydroxyphenyl)-Anthranilic Acid [cytosol] -> N-(2-Methyl-3-Chloro-5-Hydroxyphenyl)-Anthranilic Acid [periplasm] | several | - | - | -
TLF_A_M6tex: N-(2-Carboxy-3-Chlorophenyl)-Anthranilic Acid  diffusion extracellular to periplasm | N-(2-Carboxy-3-Chlorophenyl)-Anthranilic Acid [extracellular space] <-> N-(2-Carboxy-3-Chlorophenyl)-Anthranilic Acid [periplasm] | several | - | - | -
TLF_A_M6t2pp: Glucuronate transport in via proton symport N-(2-Carboxy-3-Chlorophenyl)-Anthranilic Acid, periplasmatic | H+ [periplasm] + N-(2-Carboxy-3-Chlorophenyl)-Anthranilic Acid [periplasm] -> H+ [cytosol] + N-(2-Carboxy-3-Chlorophenyl)-Anthranilic Acid [cytosol] | several | - | - | -
TLF_A_M9tex: N-(2-Methyl-3-Chloro-4-Metoxyphenyl)-Anthranilic Acid  diffusion extracellular to periplasm | N-(2-Methyl-3-Chloro-4-Metoxyphenyl)-Anthranilic Acid [extracellular space] <-> N-(2-Methyl-3-Chloro-4-Metoxyphenyl)-Anthranilic Acid [periplasm] | several | - | - | -
TLF_A_M9t2pp: Glucuronate transport in via proton symport N-(2-Methyl-3-Chloro-4-Metoxyphenyl)-Anthranilic Acid, periplasmatic | H+ [periplasm] + N-(2-Methyl-3-Chloro-4-Metoxyphenyl)-Anthranilic Acid [periplasm] -> H+ [cytosol] + N-(2-Methyl-3-Chloro-4-Metoxyphenyl)-Anthranilic Acid [cytosol] | several | - | - | -
TLF_Atepp: beta-glucuronidase reaction product export Tolfenamic Acid, periplasmatic | Tolfenamic Acid [cytosol] -> Tolfenamic Acid [periplasm] | several | - | - | -
TLF_Atex: Tolfenamic Acid diffusion extracellular to periplasm | Tolfenamic Acid [extracellular space] <-> Tolfenamic Acid [periplasm] | several | - | - | -
TLMS_GLCtex: Telmisartan Glucuronide diffusion extracellular to periplasm | Telmisartan Glucuronide [extracellular space] <-> Telmisartan Glucuronide [periplasm] | several | - | - | -
TLMS_GLCt2pp: Glucuronate transport in via proton symport Telmisartan Glucuronide, periplasmatic | H+ [periplasm] + Telmisartan Glucuronide [periplasm] -> H+ [cytosol] + Telmisartan Glucuronide [cytosol] | several | - | - | -
TLMStepp: beta-glucuronidase reaction product export Telmisartan, periplasmatic | Telmisartan [cytosol] -> Telmisartan [periplasm] | several | - | - | -
TLMStex: Telmisartan diffusion extracellular to periplasm | Telmisartan [extracellular space] <-> Telmisartan [periplasm] | several | - | - | -
TMACMPtepp: beta-glucuronidase reaction product export thiomethyl-conjugate-acetaminophen, periplasmatic | thiomethyl-conjugate-acetaminophen [cytosol] -> thiomethyl-conjugate-acetaminophen [periplasm] | several | - | - | -
TMACMPtex: thiomethyl-conjugate-acetaminophen diffusion extracellular to periplasm | thiomethyl-conjugate-acetaminophen [extracellular space] <-> thiomethyl-conjugate-acetaminophen [periplasm] | several | - | - | -
TMAOtex: Trimethylamine N-oxide diffusion extracellular to periplasm | Trimethylamine N-oxide [extracellular space] <-> Trimethylamine N-oxide [periplasm] | several | - | - | -
TMAtex: trimethylamine diffusion extracellular to periplasm | trimethylamine [extracellular space] <-> trimethylamine [periplasm] | several | - | - | -
TOLCP_AC_GLCtex: Tolcapone N-Acetyl Amino Glucuronide diffusion extracellular to periplasm | Tolcapone N-Acetyl Amino Glucuronide [extracellular space] <-> Tolcapone N-Acetyl Amino Glucuronide [periplasm] | several | - | - | -
TOLCP_AC_GLCt2pp: Glucuronate transport in via proton symport Tolcapone N-Acetyl Amino Glucuronide, periplasmatic | H+ [periplasm] + Tolcapone N-Acetyl Amino Glucuronide [periplasm] -> H+ [cytosol] + Tolcapone N-Acetyl Amino Glucuronide [cytosol] | several | - | - | -
TOLCP_ACtepp: beta-glucuronidase reaction product export Tolcapone N-Acetyl Amino Metabolite, periplasmatic | Tolcapone N-Acetyl Amino Metabolite [cytosol] -> Tolcapone N-Acetyl Amino Metabolite [periplasm] | several | - | - | -
TOLCP_ACtex: Tolcapone N-Acetyl Amino Metabolite diffusion extracellular to periplasm | Tolcapone N-Acetyl Amino Metabolite [extracellular space] <-> Tolcapone N-Acetyl Amino Metabolite [periplasm] | several | - | - | -
TOLCP_AM_GLCtex: Tolcapone Amine Glucuronide diffusion extracellular to periplasm | Tolcapone Amine Glucuronide [extracellular space] <-> Tolcapone Amine Glucuronide [periplasm] | several | - | - | -
TOLCP_AM_GLCt2pp: Glucuronate transport in via proton symport Tolcapone Amine Glucuronide, periplasmatic | H+ [periplasm] + Tolcapone Amine Glucuronide [periplasm] -> H+ [cytosol] + Tolcapone Amine Glucuronide [cytosol] | several | - | - | -
TOLCP_AMtepp: beta-glucuronidase reaction product export Tolcapone Amine Derivative, periplasmatic | Tolcapone Amine Derivative [cytosol] -> Tolcapone Amine Derivative [periplasm] | several | - | - | -
TOLCP_AMtex: Tolcapone Amine Derivative diffusion extracellular to periplasm | Tolcapone Amine Derivative [extracellular space] <-> Tolcapone Amine Derivative [periplasm] | several | - | - | -
TOLCP_GLCtex: Tolcapone 3-Beta-D-Glucuronide diffusion extracellular to periplasm | Tolcapone 3-Beta-D-Glucuronide [extracellular space] <-> Tolcapone 3-Beta-D-Glucuronide [periplasm] | several | - | - | -
TOLCP_GLCt2pp: Glucuronate transport in via proton symport Tolcapone 3-Beta-D-Glucuronide, periplasmatic | H+ [periplasm] + Tolcapone 3-Beta-D-Glucuronide [periplasm] -> H+ [cytosol] + Tolcapone 3-Beta-D-Glucuronide [cytosol] | several | - | - | -
TOLCPtepp: beta-glucuronidase reaction product export Tolcapone?Ñ?è, periplasmatic | Tolcapone [cytosol] -> Tolcapone [periplasm] | several | - | - | -
TOLCPtex: Tolcapone?Ñ?è diffusion extracellular to periplasm | Tolcapone [extracellular space] <-> Tolcapone [periplasm] | several | - | - | -
TPNOHtepp: beta-glucuronidase reaction product export Tempol Hydroxylamine, periplasmatic | Tempol Hydroxylamine [cytosol] -> Tempol Hydroxylamine [periplasm] | several | - | - | -
TPNOHtex: Tempol Hydroxylamine diffusion extracellular to periplasm | Tempol Hydroxylamine [extracellular space] <-> Tempol Hydroxylamine [periplasm] | several | - | - | -
TPNO_1GLC_4Gtex: Tempol 1-O-Glucuronide And 4-O-Glucoside diffusion extracellular to periplasm | Tempol 1-O-Glucuronide And 4-O-Glucoside [extracellular space] <-> Tempol 1-O-Glucuronide And 4-O-Glucoside [periplasm] | several | - | - | -
TPNO_1GLC_4Gt2pp: Glucuronate transport in via proton symport Tempol 1-O-Glucuronide And 4-O-Glucoside, periplasmatic | H+ [periplasm] + Tempol 1-O-Glucuronide And 4-O-Glucoside [periplasm] -> H+ [cytosol] + Tempol 1-O-Glucuronide And 4-O-Glucoside [cytosol] | several | - | - | -
TPNO_4GLCtex: Tempol 4-O-Glucuronide diffusion extracellular to periplasm | Tempol 4-O-Glucuronide [extracellular space] <-> Tempol 4-O-Glucuronide [periplasm] | several | - | - | -
TPNO_4GLCt2pp: Glucuronate transport in via proton symport Tempol 4-O-Glucuronide, periplasmatic | H+ [periplasm] + Tempol 4-O-Glucuronide [periplasm] -> H+ [cytosol] + Tempol 4-O-Glucuronide [cytosol] | several | - | - | -
TPNO_4Gtepp: beta-glucuronidase reaction product export Tempol 4-O-Glucoside, periplasmatic | Tempol 4-O-Glucoside [cytosol] -> Tempol 4-O-Glucoside [periplasm] | several | - | - | -
TPNO_4Gtex: Tempol 4-O-Glucoside diffusion extracellular to periplasm | Tempol 4-O-Glucoside [extracellular space] <-> Tempol 4-O-Glucoside [periplasm] | several | - | - | -
TREtex: Trehalose diffusion extracellular to periplasm | Trehalose [extracellular space] <-> Trehalose [periplasm] | several | - | - | -
TREptspp: trehalose transport via PEP:Pyr PTS, periplasmatic | Phosphoenolpyruvate [cytosol] + Trehalose [periplasm] -> Pyruvate [cytosol] + alpha,alpha-Trehalose 6-phosphate [cytosol] | several | 2.7.1.69 | - | -
TRP_Ltex: L-tryptophan diffusion extracellular to periplasm | L-tryptophan [extracellular space] <-> L-tryptophan [periplasm] | several | - | - | -
TRPt2rpp: L-tryptophan reversible transport via proton symport, periplasmatic | H+ [periplasm] + L-tryptophan [periplasm] <-> H+ [cytosol] + L-tryptophan [cytosol] | several | - | - | -
TSACMGLUCtex: thiomethyl-sulphoxide-acetaminophen-glucuronide diffusion extracellular to periplasm | thiomethyl-sulphoxide-acetaminophen-glucuronide [extracellular space] <-> thiomethyl-sulphoxide-acetaminophen-glucuronide [periplasm] | several | - | - | -
TSACMGLUCt2pp: Glucuronate transport in via proton symport thiomethyl-sulphoxide-acetaminophen-glucuronide, periplasmatic | H+ [periplasm] + thiomethyl-sulphoxide-acetaminophen-glucuronide [periplasm] -> H+ [cytosol] + thiomethyl-sulphoxide-acetaminophen-glucuronide [cytosol] | several | - | - | -
TSULtex: thiosulfate(2-) diffusion extracellular to periplasm | thiosulfate(2-) [extracellular space] <-> thiosulfate(2-) [periplasm] | several | - | - | -
TSULabcpp: thiosulfate transport via ABC system, periplasmatic | ATP [cytosol] + H2O [cytosol] + thiosulfate(2-) [periplasm] -> ADP [cytosol] + H+ [cytosol] + phosphate [cytosol] + thiosulfate(2-) [cytosol] | several | 3.6.3.25 | - | -
TTDCAtex: tetradecanoate (n-C14:0) diffusion extracellular to periplasm | tetradecanoate (n-C14:0) [extracellular space] <-> tetradecanoate (n-C14:0) [periplasm] | several | - | - | -
TTDCAt2pp: Tetradecanoate transport via proton symport, periplasmatic | H+ [periplasm] + tetradecanoate (n-C14:0) [periplasm] -> H+ [cytosol] + tetradecanoate (n-C14:0) [cytosol] | several | - | - | -
TYR_Ltex: L-tyrosine diffusion extracellular to periplasm | L-tyrosine [extracellular space] <-> L-tyrosine [periplasm] | several | - | - | -
TYRt2rpp: L-tyrosine reversible transport via proton symport, periplasmatic | H+ [periplasm] + L-tyrosine [periplasm] <-> H+ [cytosol] + L-tyrosine [cytosol] | several | - | - | -
URAtex: uracil diffusion extracellular to periplasm | uracil [extracellular space] <-> uracil [periplasm] | several | - | - | -
URAt2pp: uracil transport in via proton symport, periplasmatic | H+ [periplasm] + uracil [periplasm] -> H+ [cytosol] + uracil [cytosol] | several | - | - | -
URItex: Uridine diffusion extracellular to periplasm | Uridine [extracellular space] <-> Uridine [periplasm] | several | - | - | -
URIt2rpp: Uridine Transport in via Proton Symport Reversible, periplasmatic | H+ [periplasm] + Uridine [periplasm] <-> H+ [cytosol] + Uridine [cytosol] | several | - | - | -
URIt4pp: Uridine Transport in via Sodium Symport, periplasmatic | Sodium [periplasm] + Uridine [periplasm] -> Sodium [cytosol] + Uridine [cytosol] | several | - | - | -
VAL_Ltex: L-valine diffusion extracellular to periplasm | L-valine [extracellular space] <-> L-valine [periplasm] | several | - | - | -
VALabcpp: L-valine transport via ABC system, periplasmatic | ATP [cytosol] + H2O [cytosol] + L-valine [periplasm] -> ADP [cytosol] + H+ [cytosol] + phosphate [cytosol] + L-valine [cytosol] | several | - | - | -
VALt2rpp: L-valine reversible transport via proton symport, periplasmatic | H+ [periplasm] + L-valine [periplasm] <-> H+ [cytosol] + L-valine [cytosol] | several | - | - | -
XANtex: Xanthine diffusion extracellular to periplasm | Xanthine [extracellular space] <-> Xanthine [periplasm] | several | - | - | -
XANt2pp: xanthine transport in via proton symport, periplasmatic | H+ [periplasm] + Xanthine [periplasm] -> H+ [cytosol] + Xanthine [cytosol] | several | - | - | -
XYL_Dtex: aldehydo-D-xylose diffusion extracellular to periplasm | aldehydo-D-xylose [extracellular space] <-> aldehydo-D-xylose [periplasm] | several | - | - | -
XYLabcpp: D-xylose transport via ABC system, periplasmatic | ATP [cytosol] + H2O [cytosol] + aldehydo-D-xylose [periplasm] -> ADP [cytosol] + H+ [cytosol] + phosphate [cytosol] + aldehydo-D-xylose [cytosol] | several | - | - | -
XYLtpp: D-Xylose Reversible Transport, periplasmatic | aldehydo-D-xylose [periplasm] <-> aldehydo-D-xylose [cytosol] | several | - | - | -
ZN2tex: Zinc diffusion extracellular to periplasm | Zinc [extracellular space] <-> Zinc [periplasm] | several | - | - | -
ZNabcpp: zinc transport via ABC system, periplasmatic | ATP [cytosol] + H2O [cytosol] + Zinc [periplasm] -> ADP [cytosol] + H+ [cytosol] + phosphate [cytosol] + Zinc [cytosol] | several | 3.6.3.5 | - | -